EMBL GEMs Tannerella forsythia 92A2: Transport, extracellular
Organism: Tannerella forsythia 92A2
41 reactions and 10 genes.
The model file names no subsystems; reactions are grouped by the subsystem or pathway that their identifiers have in BiGG, VMH, KEGG or MetaCyc, so a group may be only a fragment of its pathway.

1. Acetaldehyde reversible transport (ACALDt)
   Acetaldehyde [extracellular space] <-> Acetaldehyde [cytosol]
   Genes: none (spontaneous)

2. D arabinose reversible transport (ARAB_Dt)
   D Arabinose [extracellular space] <-> D Arabinose [cytosol]

3. ARGtiDF (ARGt5r)
   L-Arginine [extracellular space] <-> L-Arginine [cytosol]
   Genes: BFO_RS06920

4. L-asparate transport via proton symport (3 H) (ASPt2_3)
   L-Aspartate [extracellular space] + 3 H+ [extracellular space] -> L-Aspartate [cytosol] + 3 H+ [cytosol]
   Genes: BFO_RS00600

5. Butyrate transport via proton symport, reversible (BUTt2r)
   Butyrate (n-C4:0) [extracellular space] + H+ [extracellular space] <-> Butyrate (n-C4:0) [cytosol] + H+ [cytosol]

6. Benzoate transport (diffusion) (BZt)
   Benzoate [extracellular space] <-> Benzoate [cytosol]
   Genes: none (spontaneous)

7. CO2 transporter via diffusion (CO2t)
   CO2 [extracellular space] <-> CO2 [cytosol]
   Genes: none (spontaneous)

8. Deoxyadenosine transport in via proton symport (DADNt2)
   Deoxyadenosine [extracellular space] + H+ [extracellular space] -> Deoxyadenosine [cytosol] + H+ [cytosol]
   Genes: BFO_RS07930

9. Deoxycytidine transport in via proton symport (DCYTt2)
   Deoxycytidine [extracellular space] + H+ [extracellular space] -> Deoxycytidine [cytosol] + H+ [cytosol]
   Genes: BFO_RS07930

10. Deoxyguanosine transport in via proton symport (DGSNt2)
   Deoxyguanosine [extracellular space] + H+ [extracellular space] -> Deoxyguanosine [cytosol] + H+ [cytosol]
   Genes: BFO_RS07930

11. Deoxyinosine transport in via proton symport (DINSt2)
   Deoxyinosine [extracellular space] + H+ [extracellular space] -> Deoxyinosine [cytosol] + H+ [cytosol]
   Genes: BFO_RS07930

12. D lactate transport via proton symport (D_LACt2)
   H+ [extracellular space] + D-Lactate [extracellular space] <-> H+ [cytosol] + D-Lactate [cytosol]
   Genes: BFO_RS11155

13. Deoxyribose transport via ABC system (DRIBabc)
   ATP [cytosol] + H2O [cytosol] + Deoxyribose [extracellular space] -> ADP [cytosol] + H+ [cytosol] + Phosphate [cytosol] + Deoxyribose [cytosol]

14. Deoxyuridine transport in via proton symport (DURIt2)
   Deoxyuridine [extracellular space] + H+ [extracellular space] -> Deoxyuridine [cytosol] + H+ [cytosol]
   Genes: BFO_RS07930

15. L-fucose transport via proton symport (FUCt)
   L-Fucose [extracellular space] + H+ [extracellular space] <-> L-Fucose [cytosol] + H+ [cytosol]
   Genes: fucP

16. Fumarate transport via proton symport (3 H) (FUMt2_3)
   Fumarate [extracellular space] + 3 H+ [extracellular space] -> Fumarate [cytosol] + 3 H+ [cytosol]
   Genes: BFO_RS00600

17. D-glucose transport in via proton symport (GLCt2)
   D-Glucose [extracellular space] + H+ [extracellular space] -> D-Glucose [cytosol] + H+ [cytosol]
   Genes: WP_041590827.1

18. Glyceraldehyde facilitated diffusion (GLYALDt)
   D-Glyceraldehyde [extracellular space] <-> D-Glyceraldehyde [cytosol]

19. Glycolate transport via proton symport, reversible (GLYCLTt2r)
   Glycolate [extracellular space] + H+ [extracellular space] <-> Glycolate [cytosol] + H+ [cytosol]

20. Guanosine transport in via proton symport (GSNt2)
   Guanosine [extracellular space] + H+ [extracellular space] -> Guanosine [cytosol] + H+ [cytosol]
   Genes: BFO_RS07930

21. Guanine reversible transport via proton symport (GUAt2r)
   Guanine [extracellular space] + H+ [extracellular space] -> Guanine [cytosol] + H+ [cytosol]
   Genes: BFO_RS11410

22. H2O transport via diffusion (H2Ot)
   H2O [extracellular space] <-> H2O [cytosol]
   Genes: none (spontaneous)

23. H2St
   Hydrogen sulfide [extracellular space] <-> Hydrogen sulfide [cytosol]
   Genes: none (spontaneous)

24. Hypoxanthine reversible transport via proton symport (HXANt2r)
   H+ [extracellular space] + Hypoxanthine [extracellular space] -> H+ [cytosol] + Hypoxanthine [cytosol]
   Genes: BFO_RS11410

25. L-idonate transport via proton symport, reversible (IDONt2r), EC 3.6.3
   H+ [extracellular space] + L-Idonate [extracellular space] <-> H+ [cytosol] + L-Idonate [cytosol]

26. Potassium reversible transport  via proton symport (Kt2r)
   H+ [extracellular space] + Potassium [extracellular space] -> H+ [cytosol] + Potassium [cytosol]
   Genes: BFO_RS02315 or BFO_RS09225

27. Lactose transport via proton symport (LCTSt)
   H+ [extracellular space] + Lactose [extracellular space] <-> H+ [cytosol] + Lactose [cytosol]

28. LYStiDF (LYSt5r)
   L-Lysine [extracellular space] <-> L-Lysine [cytosol]
   Genes: BFO_RS06920

29. Malate transport via proton symport (3 H) (MALt2_3)
   3 H+ [extracellular space] + L-Malate [extracellular space] -> 3 H+ [cytosol] + L-Malate [cytosol]
   Genes: BFO_RS00600

30. Methanol diffusion (MEOHt2)
   Methanol [extracellular space] <-> Methanol [cytosol]

31. Sodium proton antiporter  HNA is 11 (NAt3_1)
   Sodium [cytosol] + H+ [extracellular space] -> H+ [cytosol] + Sodium [extracellular space]
   Genes: nhaA

32. Ammonia reversible transport (NH4t)
   Ammonium [extracellular space] <-> Ammonium [cytosol]
   Genes: none (spontaneous)

33. O2 transport  diffusion (O2t)
   O2 [extracellular space] <-> O2 [cytosol]
   Genes: none (spontaneous)

34. Ornithine transport via diffusion (ORNt)
   Ornithine [extracellular space] <-> Ornithine [cytosol]
   Genes: BFO_RS06920

35. Pyruvate transport in via proton symport (PYRt2)
   H+ [extracellular space] + Pyruvate [extracellular space] <-> H+ [cytosol] + Pyruvate [cytosol]

36. Spermidine transport out via proton antiport (SPMDt3)
   Spermidine [cytosol] + H+ [extracellular space] -> H+ [cytosol] + Spermidine [extracellular space]

37. L sorbose reversible transport (SRB_Lt)
   L Sorbose [extracellular space] <-> L Sorbose [cytosol]

38. Succintate transport via proton symport (3 H) (SUCCt2_3)
   3 H+ [extracellular space] + Succinate [extracellular space] -> 3 H+ [cytosol] + Succinate [cytosol]
   Genes: BFO_RS00600

39. L-threonine  via sodium symport (THRt4)
   Sodium [extracellular space] + L-Threonine [extracellular space] -> Sodium [cytosol] + L-Threonine [cytosol]

40. Uridine transport in via proton symport (URIt2)
   H+ [extracellular space] + Uridine [extracellular space] -> H+ [cytosol] + Uridine [cytosol]
   Genes: BFO_RS07930

41. Xanthosine transport in via proton symport (XTSNt2)
   H+ [extracellular space] + Xanthosine [extracellular space] <-> H+ [cytosol] + Xanthosine [cytosol]
   Genes: BFO_RS07930